Methylocystis_sp (SergioBordel/ModelsMethanotrophs): Pentose and glucuronate interconversions
Organism: an organism or community that the file does not name
3 reactions and 4 genes.
The model file names no subsystems; reactions are grouped by the subsystem or pathway that their identifiers have in BiGG, VMH, KEGG or MetaCyc, so a group may be only a fragment of its pathway.

reaction | equation | compartment | EC | gene rule | PMID
rxn01044_c0: D xylose aldose ketose isomerase | Xylose <-> D-Lyxulose | cytosol_0 | 5.3.1.5 | 6666666.293523.peg.4265 | -
rxn00213_c0: UTP:alpha-D-glucose-1-phosphate uridylyltransferase | UTP + Glucose-1-phosphate <-> PPi + UDP-glucose | cytosol_0 | 2.7.7.9 | 6666666.293523.peg.1562 | -
rxn00211_c0: UDP glucose NAD plus 6 oxidoreductase | H2O + 2 NAD + UDP-glucose -> 2 NADH + 3 H+ + UDPglucuronate | cytosol_0 | 1.1.1.22 | 6666666.293523.peg.2965 or 6666666.293523.peg.2788 | -

Genes: 6666666.293523.peg.2965, 6666666.293523.peg.2788, 6666666.293523.peg.4265, 6666666.293523.peg.1562